Glycerophospholipid metabolism in Streptococcus pneumoniae PCS8106
Subsystem of AGORA2 Streptococcus pneumoniae PCS8106, a genome-scale metabolic model of Streptococcus pneumoniae PCS8106, version 2.01. It holds 123 reactions and 15 genes.

reaction | equation | compartment | EC | gene rule | PMID
14-methyl-hexa-decanoyl-ACP[acyl-carrier-protein] transferase | 14-methyl-hexa-decanoyl-ACP + CoA ⇌ acyl carrier protein + fa12coa,Anteiso-C17:0 CoA Anteisoheptadecanoyl-CoA | cytosol | 2.3.1.180 | PCS8106_RS13130 | -
2-methylbutanoyl-CoA[acyl-carrier-protein] transferase | 2-methylbutanoyl-CoA(4-) + acyl carrier protein ⇌ 2-methylbutanoyl-ACP,2-methylbutyryl-ACP + CoA | cytosol | 2.3.1.180 | PCS8106_RS13130 | -
12-methyl-tetra-decanoyl-ACP[acyl-carrier-protein] transferase | 12-methyl-tetra-decanoyl-ACP + CoA ⇌ acyl carrier protein + fa4coa,Anteiso-C15:0 CoA Anteisopentadecanoyl-CoA | cytosol | 2.3.1.180 | PCS8106_RS13130 | -
2-methylpropionyl-CoA[acyl-carrier-protein] transferase | acyl carrier protein + isobutyryl-CoA(4-) ⇌ 2-methylpropionyl-ACP,isobutyryl-ACP + CoA | cytosol | 2.3.1.180 | PCS8106_RS13130 | -
14-methyl-pentadecanoyl-ACP[acyl-carrier-protein] transferase | 14-methyl-pentadecanoyl-ACP + CoA ⇌ acyl carrier protein + fa6coa,Iso-C16:0 CoA Isohexadecanoyl-CoA | cytosol | 2.3.1.180 | PCS8106_RS13130 | -
15-methyl-hexa-decanoyl-ACP[acyl-carrier-protein] transferase | 15-methyl-hexa-decanoyl-ACP + CoA ⇌ acyl carrier protein + fa11coa, Iso-C17:0 CoA Isoheptadecanoyl-CoA | cytosol | 2.3.1.180 | PCS8106_RS13130 | -
13-methyl-tetra-decanoyl-ACP[acyl-carrier-protein] transferase | 13-methyl-tetra-decanoyl-ACP + CoA ⇌ acyl carrier protein + fa3coa,Iso-C15:0 CoA Isopentadecanoyl-CoA | cytosol | 2.3.1.180 | PCS8106_RS13130 | -
12-methyl-tridecanoyl-ACP[acyl-carrier-protein] transferase | 12-methyl-tridecanoyl-ACP + CoA ⇌ acyl carrier protein + fa1coa,Iso-C14:0 CoA Isotetradecanoyl-CoA | cytosol | 2.3.1.180 | PCS8106_RS13130 | -
3-methylbutanoyl-CoA[acyl-carrier-protein] transferase | acyl carrier protein + Isovaleryl-CoA ⇌ 3-methylbutanoyl-ACP,isovaleryl-ACP + CoA | cytosol | 2.3.1.180 | PCS8106_RS13130 | -
hexadecanoyl-ACP[acyl-carrier-protein] transferase | CoA + Palmitoyl-ACP (n-C16:0ACP) ⇌ acyl carrier protein + Palmitoyl-CoA (n-C16:0CoA) | cytosol | 2.3.1.180 | PCS8106_RS13130 | -
stearyl-ACP[acyl-carrier-protein] transferase | CoA + Octadecanoyl-ACP (n-C18:0ACP) ⇌ acyl carrier protein + Stearoyl-CoA (n-C18:0CoA) | cytosol | 2.3.1.180 | PCS8106_RS13130 | -
tetradecanoyl-ACP[acyl-carrier-protein] transferase | CoA + Myristoyl-ACP (n-C14:0ACP) ⇌ acyl carrier protein + Tetradecanoyl-CoA (n-C14:0CoA) | cytosol | 2.3.1.180 | PCS8106_RS13130 | -
myristoyl-1-acylglycerol-3-phosphate O-acyltransferase | 1-tetradecanoyl-sn-glycerol 3-phosphate + Tetradecanoyl-CoA (n-C14:0CoA) → CoA + 1,2-ditetradecanoyl-sn-glycerol 3-phosphate | cytosol | 2.3.1.51 | PCS8106_RS13580 | -
CDP-diacylglycerol synthetase (n-C14:0) | CTP + H+ + 1,2-ditetradecanoyl-sn-glycerol 3-phosphate → CDP-1,2-ditetradecanoylglycerol + Diphosphate | cytosol | 2.7.7.41 | PCS8106_RS07245 | -
Phosphatidylglycerol synthase (n-C14:0) | CDP-1,2-ditetradecanoylglycerol + Glycerol 3-phosphate → CMP + H+ + Phosphatidylglycerophosphate (ditetradecanoyl, n-C14:0) | cytosol | 2.7.8.5 | PCS8106_RS03455 | -
phosphatidylglycerol phosphate phosphatase (n-C14:0) | H2O + Phosphatidylglycerophosphate (ditetradecanoyl, n-C14:0) → Phosphatidylglycerol (ditetradecanoyl, n-C14:0) + phosphate | cytosol | 3.1.3.27 | PCS8106_RS06155 | -
myristoyl-cardiolipin synthase | 2 Phosphatidylglycerol (ditetradecanoyl, n-C14:0) ⇌ cardiolipin (tetratetradecanoyl, n-C14:0) + Glycerol | cytosol | 2.7.8.- | PCS8106_RS06945 | -
palmitoyl-cardiolipin synthase | 2 Phosphatidylglycerol (dihexadecanoyl, n-C16:0) ⇌ cardiolipin (tetrahexadecanoyl, n-C16:0) + Glycerol | cytosol | 2.7.8.- | PCS8106_RS06945 | -
stearoyl-cardiolipin synthase | 2 Phosphatidylglycerol (dioctadecanoyl, n-C18:0) ⇌ cardiolipin (tetraoctadecanoyl, n-C18:0) + Glycerol | cytosol | 2.7.8.- | PCS8106_RS06945 | -
anteisopentadecanoyl-cardiolipin synthase | 2 Phosphatidylglycerol (12-methyl-tetradecanoyl, anteiso-C15) ⇌ cardiolipin (12-methyl-tetradecanoyl, anteiso-C15) + Glycerol | cytosol | 2.7.8.- | PCS8106_RS06945 | -
anteisoheptadecanoyl-cardiolipin synthase | 2 Phosphatidylglycerol (14-methyl-hexadecanoyl, anteiso-C17) ⇌ cardiolipin (14-methyl-hexadecanoyl, anteiso-C17) + Glycerol | cytosol | 2.7.8.- | PCS8106_RS06945 | -
isotetradecanoyl-cardiolipin synthase | 2 Phosphatidylglycerol (12-methyltridecanoyl, iso-C14) ⇌ cardiolipin (12-methyl-tridecanoyl, iso-C14) + Glycerol | cytosol | 2.7.8.- | PCS8106_RS06945 | -
isopentadecanoyl-cardiolipin synthase | 2 Phosphatidylglycerol (13-methyltetradecanoyl, iso-C15) ⇌ cardiolipin (13-methyl-tetradecanoyl, iso-C15) + Glycerol | cytosol | 2.7.8.- | PCS8106_RS06945 | -
isohexadecanoyl-cardiolipin synthase | 2 Phosphatidylglycerol (14-methylpentadecanoyl, iso-C16) ⇌ cardiolipin (14-methyl-pentadecanoyl, iso-C16) + Glycerol | cytosol | 2.7.8.- | PCS8106_RS06945 | -
isoheptadecanoyl-cardiolipin synthase | 2 Phosphatidylglycerol (15-methyl-hexadecanoyl, iso-C17) ⇌ cardiolipin (15-methyl-hexadecanoyl, iso-C17) + Glycerol | cytosol | 2.7.8.- | PCS8106_RS06945 | -
Glycerol dehydrogenase | Glycerol + NAD+ → glycerone + H+ + NADH | cytosol | 1.1.1.6 | PCS8106_RS07210 | -
Glycerol Kinase | ATP + Glycerol → ADP + Glycerol 3-phosphate + H+ | cytosol | 2.7.1.30 | PCS8106_RS03630 | -
glycerol-3-phosphate acyltransferase (C12:0) | Dodecanoyl-ACP (n-C12:0ACP) + Glycerol 3-phosphate → 1-acyl-sn-glycerol 3-phosphate(2-) + acyl carrier protein | cytosol | 2.3.1.15 | PCS8106_RS07470 and PCS8106_RS13690 | -
1-tetradecanoyl-sn-glycerol 3-phosphate O-acyltransferase (n-C12:0) | 1-acyl-sn-glycerol 3-phosphate(2-) + Dodecanoyl-ACP (n-C12:0ACP) → acyl carrier protein + 1,2-didodecanoyl-sn-glycerol 3-phosphate | cytosol | 2.3.1.51 | PCS8106_RS13580 | -
CDP-diacylglycerol synthetase (n-C12:0) | CTP + H+ + 1,2-didodecanoyl-sn-glycerol 3-phosphate → CDP-1,2-didodecanoylglycerol + Diphosphate | cytosol | 2.7.7.41 | PCS8106_RS07245 | -
Phosphatidylglycerol synthase (n-C12:0) | CDP-1,2-didodecanoylglycerol + Glycerol 3-phosphate → CMP + H+ + Phosphatidylglycerophosphate (didodecanoyl, n-C12:0) | cytosol | 2.7.8.5 | PCS8106_RS03455 | -
phosphatidylglycerol phosphate phosphatase (n-C14:0) | H2O + Phosphatidylglycerophosphate (didodecanoyl, n-C12:0) → Phosphatidylglycerol (didodecanoyl, n-C12:0) + phosphate | cytosol | 3.1.3.27 | PCS8106_RS06155 | -
glycerol-3-phosphate acyltransferase (C14:0) | Glycerol 3-phosphate + Myristoyl-ACP (n-C14:0ACP) → 1-tetradecanoyl-sn-glycerol 3-phosphate + acyl carrier protein | cytosol | 2.3.1.15 | PCS8106_RS13690 and PCS8106_RS07470 | -
1-tetradecanoyl-sn-glycerol 3-phosphate O-acyltransferase (n-C14:0) | 1-tetradecanoyl-sn-glycerol 3-phosphate + Myristoyl-ACP (n-C14:0ACP) → acyl carrier protein + 1,2-ditetradecanoyl-sn-glycerol 3-phosphate | cytosol | 2.3.1.51 | PCS8106_RS13580 | -
glycerol-3-phosphate acyltransferase (C14:1) | Glycerol 3-phosphate + cis-tetradec-7-enoyl-[acyl-carrier protein] (n-C14:1) → 1-tetradec-7-enoyl-sn-glycerol 3-phosphate + acyl carrier protein | cytosol | 2.3.1.15 | PCS8106_RS13690 and PCS8106_RS07470 | -
1-tetradec-7-enoyl-sn-glycerol 3-phosphate O-acyltransferase (n-C14:1) | 1-tetradec-7-enoyl-sn-glycerol 3-phosphate + cis-tetradec-7-enoyl-[acyl-carrier protein] (n-C14:1) → acyl carrier protein + 1,2-ditetradec-7-enoyl-sn-glycerol 3-phosphate | cytosol | 2.3.1.51 | PCS8106_RS13580 | -
CDP-diacylglycerol synthetase (n-C14:1) | CTP + H+ + 1,2-ditetradec-7-enoyl-sn-glycerol 3-phosphate → CDP-1,2-ditetradec-7-enoylglycerol + Diphosphate | cytosol | 2.7.7.41 | PCS8106_RS07245 | -
Phosphatidylglycerol synthase (n-C14:1) | CDP-1,2-ditetradec-7-enoylglycerol + Glycerol 3-phosphate → CMP + H+ + Phosphatidylglycerophosphate (ditetradec-7-enoyl, n-C14:1) | cytosol | 2.7.8.5 | PCS8106_RS03455 | -
phosphatidylglycerol phosphate phosphatase (n-C14:1) | H2O + Phosphatidylglycerophosphate (ditetradec-7-enoyl, n-C14:1) → Phosphatidylglycerol (ditetradec-7-enoyl, n-C14:1) + phosphate | cytosol | 3.1.3.27 | PCS8106_RS06155 | -
glycerol-3-phosphate acyltransferase (C16:0) | Glycerol 3-phosphate + Palmitoyl-ACP (n-C16:0ACP) → 1-hexadecanoyl-sn-glycerol 3-phosphate + acyl carrier protein | cytosol | 2.3.1.15 | PCS8106_RS07470 and PCS8106_RS13690 | -
palmitoyl-1-acylglycerol-3-phosphate O-acyltransferase | 1-hexadecanoyl-sn-glycerol 3-phosphate + Palmitoyl-CoA (n-C16:0CoA) → CoA + 1,2-dihexadecanoyl-sn-glycerol 3-phosphate | cytosol | 2.3.1.51 | PCS8106_RS13580 | -
CDP-diacylglycerol synthetase (n-C16:0) | CTP + H+ + 1,2-dihexadecanoyl-sn-glycerol 3-phosphate → CDP-1,2-dihexadecanoylglycerol + Diphosphate | cytosol | 2.7.7.41 | PCS8106_RS07245 | -
Phosphatidylglycerol synthase (n-C16:0) | CDP-1,2-dihexadecanoylglycerol + Glycerol 3-phosphate → CMP + H+ + Phosphatidylglycerophosphate (dihexadecanoyl, n-C16:0) | cytosol | 2.7.8.5 | PCS8106_RS03455 | -
phosphatidylglycerol phosphate phosphatase (n-C16:0) | H2O + Phosphatidylglycerophosphate (dihexadecanoyl, n-C16:0) → Phosphatidylglycerol (dihexadecanoyl, n-C16:0) + phosphate | cytosol | 3.1.3.27 | PCS8106_RS06155 | -
1-hexadecanoyl-sn-glycerol 3-phosphate O-acyltransferase (n-C16:0) | 1-hexadecanoyl-sn-glycerol 3-phosphate + Palmitoyl-ACP (n-C16:0ACP) → acyl carrier protein + 1,2-dihexadecanoyl-sn-glycerol 3-phosphate | cytosol | 2.3.1.51 | PCS8106_RS13580 | -
glycerol-3-phosphate acyltransferase (C16:1) | Glycerol 3-phosphate + cis-hexadec-9-enoyl-[acyl-carrier protein] (n-C16:1) → 1-hexadec-9-enoyl-sn-glycerol 3-phosphate + acyl carrier protein | cytosol | 2.3.1.15 | PCS8106_RS07470 and PCS8106_RS13690 | -
1-hexadec-7-enoyl-sn-glycerol 3-phosphate O-acyltransferase (n-C16:1) | 1-hexadec-9-enoyl-sn-glycerol 3-phosphate + cis-hexadec-9-enoyl-[acyl-carrier protein] (n-C16:1) → acyl carrier protein + 1,2-dihexadec-9-enoyl-sn-glycerol 3-phosphate | cytosol | 2.3.1.51 | PCS8106_RS13580 | -
CDP-diacylglycerol synthetase (n-C16:1) | CTP + H+ + 1,2-dihexadec-9-enoyl-sn-glycerol 3-phosphate → CDP-1,2-dihexadec-9-enoylglycerol + Diphosphate | cytosol | 2.7.7.41 | PCS8106_RS07245 | -
Phosphatidylglycerol synthase (n-C16:1) | CDP-1,2-dihexadec-9-enoylglycerol + Glycerol 3-phosphate → CMP + H+ + Phosphatidylglycerophosphate (dihexadec-9-enoyl, n-C16:1) | cytosol | 2.7.8.5 | PCS8106_RS03455 | -
phosphatidylglycerol phosphate phosphatase (n-C16:1) | H2O + Phosphatidylglycerophosphate (dihexadec-9-enoyl, n-C16:1) → Phosphatidylglycerol (dihexadec-9-enoyl, n-C16:1) + phosphate | cytosol | 3.1.3.27 | PCS8106_RS06155 | -
glycerol-3-phosphate acyltransferase (C18:0) | Glycerol 3-phosphate + Octadecanoyl-ACP (n-C18:0ACP) → 1-octadecanoyl-sn-glycerol 3-phosphate + acyl carrier protein | cytosol | 2.3.1.15 | PCS8106_RS13690 and PCS8106_RS07470 | -
stearoyl-1-acylglycerol-3-phosphate O-acyltransferase | 1-octadecanoyl-sn-glycerol 3-phosphate + Stearoyl-CoA (n-C18:0CoA) → CoA + 1,2-dioctadecanoyl-sn-glycerol 3-phosphate | cytosol | 2.3.1.51 | PCS8106_RS13580 | -
CDP-diacylglycerol synthetase (n-C18:0) | CTP + H+ + 1,2-dioctadecanoyl-sn-glycerol 3-phosphate → CDP-1,2-dioctadecanoylglycerol + Diphosphate | cytosol | 2.7.7.41 | PCS8106_RS07245 | -
Phosphatidylglycerol synthase (n-C18:0) | CDP-1,2-dioctadecanoylglycerol + Glycerol 3-phosphate → CMP + H+ + Phosphatidylglycerophosphate (dioctadecanoyl, n-C18:0) | cytosol | 2.7.8.5 | PCS8106_RS03455 | -
phosphatidylglycerol phosphate phosphatase (n-C18:0) | H2O + Phosphatidylglycerophosphate (dioctadecanoyl, n-C18:0) → Phosphatidylglycerol (dioctadecanoyl, n-C18:0) + phosphate | cytosol | 3.1.3.27 | PCS8106_RS06155 | -
Phosphatidylserine syntase (n-C18:0) | CDP-1,2-dioctadecanoylglycerol + L-serine → CMP + H+ + phosphatidylserine (dioctadecanoyl, n-C18:0) | cytosol | 2.7.8.8 | - | -
Phosphatidylserine decarboxylase (n-C18:0) | H+ + phosphatidylserine (dioctadecanoyl, n-C18:0) → CO2 + phosphatidylethanolamine (dioctadecanoyl, n-C18:0) | cytosol | 4.1.1.65 | - | -
Phosphatidate phosphatase (n-C18:0) | H2O + 1,2-dioctadecanoyl-sn-glycerol 3-phosphate → 1,2-Diacyl-sn-glycerol (dioctadecanoyl, n-C18:0) + phosphate | cytosol | 3.1.3.4 | - | -
diacylglycerol kinase (n-C18:0) | 1,2-Diacyl-sn-glycerol (dioctadecanoyl, n-C18:0) + ATP → ADP + H+ + 1,2-dioctadecanoyl-sn-glycerol 3-phosphate | cytosol | 2.7.1.107 | PCS8106_RS09160 | -
1-octadecanoyl-sn-glycerol 3-phosphate O-acyltransferase (n-C18:0) | 1-octadecanoyl-sn-glycerol 3-phosphate + Octadecanoyl-ACP (n-C18:0ACP) → acyl carrier protein + 1,2-dioctadecanoyl-sn-glycerol 3-phosphate | cytosol | 2.3.1.51 | PCS8106_RS13580 | -
glycerol-3-phosphate acyltransferase (C18:1) | Glycerol 3-phosphate + cis-octadec-11-enoyl-[acyl-carrier protein] (n-C18:1) → 1-octadec-11-enoyl-sn-glycerol 3-phosphate + acyl carrier protein | cytosol | 2.3.1.15 | PCS8106_RS07470 and PCS8106_RS13690 | -
1-octadec-7-enoyl-sn-glycerol 3-phosphate O-acyltransferase (n-C18:1) | 1-octadec-11-enoyl-sn-glycerol 3-phosphate + cis-octadec-11-enoyl-[acyl-carrier protein] (n-C18:1) → acyl carrier protein + 1,2-dioctadec-11-enoyl-sn-glycerol 3-phosphate | cytosol | 2.3.1.51 | PCS8106_RS13580 | -
CDP-diacylglycerol synthetase (n-C18:1) | CTP + H+ + 1,2-dioctadec-11-enoyl-sn-glycerol 3-phosphate → CDP-1,2-dioctadec-11-enoylglycerol + Diphosphate | cytosol | 2.7.7.41 | PCS8106_RS07245 | -
Phosphatidylglycerol synthase (n-C18:1) | CDP-1,2-dioctadec-11-enoylglycerol + Glycerol 3-phosphate → CMP + H+ + Phosphatidylglycerophosphate (dioctadec-11-enoyl, n-C18:1) | cytosol | 2.7.8.5 | PCS8106_RS03455 | -
phosphatidylglycerol phosphate phosphatase (n-C18:1) | H2O + Phosphatidylglycerophosphate (dioctadec-11-enoyl, n-C18:1) → Phosphatidylglycerol (dioctadec-11-enoyl, n-C18:1) + phosphate | cytosol | 3.1.3.27 | PCS8106_RS06155 | -
anteisopentadecanoyl-glycerol-3-phosphate O-acyltransferase | fa4coa,Anteiso-C15:0 CoA Anteisopentadecanoyl-CoA + Glycerol 3-phosphate + H+ → 1-anteisopentadecanoyl-sn-glycerol 3-phosphate (12-methyl-tetradecanoyl, anteiso-C15) + CoA | cytosol | 2.3.1.15 | PCS8106_RS13690 and PCS8106_RS07470 | -
anteisopentadecanoyl-1-acylglycerol-3-phosphate O-acyltransferase | 1-anteisopentadecanoyl-sn-glycerol 3-phosphate (12-methyl-tetradecanoyl, anteiso-C15) + fa4coa,Anteiso-C15:0 CoA Anteisopentadecanoyl-CoA → CoA + H+ + 1,2-dianteisopentadecanoyl-sn-glycerol 3-phosphate (12-methyl-tetradecanoyl, anteiso-C15) | cytosol | 2.3.1.51 | PCS8106_RS13580 | -
anteisopentadecanoyl-phosphatidate cytidylyltransferase | CTP + H+ + 1,2-dianteisopentadecanoyl-sn-glycerol 3-phosphate (12-methyl-tetradecanoyl, anteiso-C15) → CDP-1,2-dianteisopentadecanoylglycerol (12-methyl-tetradecanoyl, anteiso-C15) + Diphosphate | cytosol | 2.7.7.41 | PCS8106_RS07245 | -
anteisopentadecanoyl-CDPdiacylglycerolsn-glycerol-3-phosphate 3-phosphatidyltransferase | CDP-1,2-dianteisopentadecanoylglycerol (12-methyl-tetradecanoyl, anteiso-C15) + Glycerol 3-phosphate → CMP + H+ + Phosphatidylglycerophosphate (12-methyl-tetradecanoyl, anteiso-C15) | cytosol | 2.7.8.5 | PCS8106_RS03455 | -
anteisopentadecanoyl-Phosphatidylglycerophosphate phosphohydrolase | H2O + Phosphatidylglycerophosphate (12-methyl-tetradecanoyl, anteiso-C15) → Phosphatidylglycerol (12-methyl-tetradecanoyl, anteiso-C15) + phosphate | cytosol | 3.1.3.27 | PCS8106_RS06155 | -
anteisoheptadecanoyl-glycerol-3-phosphate O-acyltransferase | fa12coa,Anteiso-C17:0 CoA Anteisoheptadecanoyl-CoA + Glycerol 3-phosphate → 1-anteisoheptadecanoyl-sn-glycerol 3-phosphate (14-methyl-hexadecanoyl, anteiso-C17) + CoA | cytosol | 2.3.1.15 | PCS8106_RS07470 and PCS8106_RS13690 | -
anteisoheptadecanoyl-1-acylglycerol-3-phosphate O-acyltransferase | 1-anteisoheptadecanoyl-sn-glycerol 3-phosphate (14-methyl-hexadecanoyl, anteiso-C17) + fa12coa,Anteiso-C17:0 CoA Anteisoheptadecanoyl-CoA → CoA + 1,2-dianteisoheptadecanoyl-sn-glycerol 3-phosphate (14-methyl-hexadecanoyl, anteiso-C17) | cytosol | 2.3.1.51 | PCS8106_RS13580 | -
anteisoheptadecanoyl-phosphatidate cytidylyltransferase | CTP + H+ + 1,2-dianteisoheptadecanoyl-sn-glycerol 3-phosphate (14-methyl-hexadecanoyl, anteiso-C17) → CDP-1,2-dianteisoheptadecanoylglycerol (14-methyl-hexadecanoyl, anteiso-C17) + Diphosphate | cytosol | 2.7.7.41 | PCS8106_RS07245 | -
anteisoheptadecanoyl-CDPdiacylglycerolsn-glycerol-3-phosphate 3-phosphatidyltransferase | CDP-1,2-dianteisoheptadecanoylglycerol (14-methyl-hexadecanoyl, anteiso-C17) + Glycerol 3-phosphate → CMP + H+ + Phosphatidylglycerophosphate (14-methyl-hexadecanoyl, anteiso-C17) | cytosol | 2.7.8.5 | PCS8106_RS03455 | -
anteisoheptadecanoyl-Phosphatidylglycerophosphate phosphohydrolase | H2O + Phosphatidylglycerophosphate (14-methyl-hexadecanoyl, anteiso-C17) → Phosphatidylglycerol (14-methyl-hexadecanoyl, anteiso-C17) + phosphate | cytosol | 3.1.3.27 | PCS8106_RS06155 | -
anteisoheptadecanoyl-CDPdiacylglycerol-serine O-phosphatidyltransferase | CDP-1,2-dianteisoheptadecanoylglycerol (14-methyl-hexadecanoyl, anteiso-C17) + L-serine → CMP + H+ + Phosphatidylserine (14-methyl-hexadecanoyl, anteiso-C17) | cytosol | 2.7.8.8 | - | -
anteisoheptadecanoyl-phosphatidylserine decarboxylase | H+ + Phosphatidylserine (14-methyl-hexadecanoyl, anteiso-C17) → CO2 + Phosphatidylethanolamine (14-methyl-hexadecanoyl, anteiso-C17) | cytosol | 4.1.1.65 | - | -
anteisoheptadecanoyl-phosphatidic acid phosphatase | H2O + 1,2-dianteisoheptadecanoyl-sn-glycerol 3-phosphate (14-methyl-hexadecanoyl, anteiso-C17) → 1,2-Dianteisoheptadecanoyl-sn-glycerol + phosphate | cytosol | 3.1.3.4 | - | -
anteisoheptadecanoyl-UDP-glucosyltransferase (monoglucosyl) | 1,2-Dianteisoheptadecanoyl-sn-glycerol + UDPglucose ⇌ H+ + Monoglucosyl-1,2 dianteisoheptadecanoylglycerol + UDP | cytosol | - | - | -
anteisoheptadecanoyl-UDP-glucosyltransferase (diglucosyl) | Monoglucosyl-1,2 dianteisoheptadecanoylglycerol + UDPglucose ⇌ Diglucosyl-1,2 dianteisoheptadecanoylglycerol + H+ + UDP | cytosol | - | - | -
anteisoheptadecanoyl-Diacylglycerol kinase | 1,2-Dianteisoheptadecanoyl-sn-glycerol + ATP → ADP + H+ + 1,2-dianteisoheptadecanoyl-sn-glycerol 3-phosphate (14-methyl-hexadecanoyl, anteiso-C17) | cytosol | 2.7.1.107 | PCS8106_RS09160 | -
isotetradecanoyl-glycerol-3-phosphate O-acyltransferase | Glycerol 3-phosphate + H+ + fa1coa,Iso-C14:0 CoA Isotetradecanoyl-CoA → 1-isotetradecanoyl-sn-glycerol 3-phosphate (12-methyl-tridecanoyl, iso-C14) + CoA | cytosol | 2.3.1.15 | PCS8106_RS13690 and PCS8106_RS07470 | -
isotetradecanoyl-1-acylglycerol-3-phosphate O-acyltransferase | 1-isotetradecanoyl-sn-glycerol 3-phosphate (12-methyl-tridecanoyl, iso-C14) + fa1coa,Iso-C14:0 CoA Isotetradecanoyl-CoA → CoA + H+ + 1,2-diisotetradecanoyl-sn-glycerol 3-phosphate (12-methyl-tridecanoyl, iso-C14) | cytosol | 2.3.1.51 | PCS8106_RS13580 | -
isotetradecanoyl-phosphatidate cytidylyltransferase | CTP + H+ + 1,2-diisotetradecanoyl-sn-glycerol 3-phosphate (12-methyl-tridecanoyl, iso-C14) → CDP-1,2-diisotetradecanoylglycerol (12-methyl-tridecanoyl, iso-C14) + Diphosphate | cytosol | 2.7.7.41 | PCS8106_RS07245 | -
isotetradecanoyl-CDPdiacylglycerolsn-glycerol-3-phosphate 3-phosphatidyltransferase | CDP-1,2-diisotetradecanoylglycerol (12-methyl-tridecanoyl, iso-C14) + Glycerol 3-phosphate → CMP + H+ + Phosphatidylglycerophosphate (12-methyltridecanoyl, iso-C14) | cytosol | 2.7.8.5 | PCS8106_RS03455 | -
isotetradecanoyl-Phosphatidylglycerophosphate phosphohydrolase | H2O + Phosphatidylglycerophosphate (12-methyltridecanoyl, iso-C14) → Phosphatidylglycerol (12-methyltridecanoyl, iso-C14) + phosphate | cytosol | 3.1.3.27 | PCS8106_RS06155 | -
isopentadecanoyl-glycerol-3-phosphate O-acyltransferase | Glycerol 3-phosphate + H+ + fa3coa,Iso-C15:0 CoA Isopentadecanoyl-CoA → 1-isopentadecanoyl-sn-glycerol 3-phosphate (13-methyl-tetradecanoyl, iso-C15) + CoA | cytosol | 2.3.1.15 | PCS8106_RS07470 and PCS8106_RS13690 | -
isopentadecanoyl-1-acylglycerol-3-phosphate O-acyltransferase | 1-isopentadecanoyl-sn-glycerol 3-phosphate (13-methyl-tetradecanoyl, iso-C15) + fa3coa,Iso-C15:0 CoA Isopentadecanoyl-CoA → CoA + H+ + 1,2-diisopentadecanoyl-sn-glycerol 3-phosphate (13-methyl-tetradecanoyl, iso-C15) | cytosol | 2.3.1.51 | PCS8106_RS13580 | -
isopentadecanoyl-phosphatidate cytidylyltransferase | CTP + H+ + 1,2-diisopentadecanoyl-sn-glycerol 3-phosphate (13-methyl-tetradecanoyl, iso-C15) → CDP-1,2-diisopentadecanoylglycerol (13-methyl-tetradecanoyl, iso-C15) + Diphosphate | cytosol | 2.7.7.41 | PCS8106_RS07245 | -
isopentadecanoyl-CDPdiacylglycerolsn-glycerol-3-phosphate 3-phosphatidyltransferase | CDP-1,2-diisopentadecanoylglycerol (13-methyl-tetradecanoyl, iso-C15) + Glycerol 3-phosphate → CMP + H+ + Phosphatidylglycerophosphate (13-methyltetradecanoyl, iso-C15) | cytosol | 2.7.8.5 | PCS8106_RS03455 | -
isopentadecanoyl-Phosphatidylglycerophosphate phosphohydrolase | H2O + Phosphatidylglycerophosphate (13-methyltetradecanoyl, iso-C15) → Phosphatidylglycerol (13-methyltetradecanoyl, iso-C15) + phosphate | cytosol | 3.1.3.27 | PCS8106_RS06155 | -
isohexadecanoyl-glycerol-3-phosphate O-acyltransferase | Glycerol 3-phosphate + H+ + fa6coa,Iso-C16:0 CoA Isohexadecanoyl-CoA → 1-isohexadecanoyl-sn-glycerol 3-phosphate (14-methyl-pentadecanoyl, iso-C16) + CoA | cytosol | 2.3.1.15 | PCS8106_RS07470 and PCS8106_RS13690 | -
isohexadecanoyl-1-acylglycerol-3-phosphate O-acyltransferase | 1-isohexadecanoyl-sn-glycerol 3-phosphate (14-methyl-pentadecanoyl, iso-C16) + fa6coa,Iso-C16:0 CoA Isohexadecanoyl-CoA → CoA + H+ + 1,2-diisohexadecanoyl-sn-glycerol 3-phosphate (14-methyl-pentadecanoyl, iso-C16) | cytosol | 2.3.1.51 | PCS8106_RS13580 | -
isohexadecanoyl-phosphatidate cytidylyltransferase | CTP + H+ + 1,2-diisohexadecanoyl-sn-glycerol 3-phosphate (14-methyl-pentadecanoyl, iso-C16) → CDP-1,2-diisohexadecanoylglycerol (14-methyl-pentadecanoyl, iso-C16) + Diphosphate | cytosol | 2.7.7.41 | PCS8106_RS07245 | -
isohexadecanoyl-CDPdiacylglycerolsn-glycerol-3-phosphate 3-phosphatidyltransferase | CDP-1,2-diisohexadecanoylglycerol (14-methyl-pentadecanoyl, iso-C16) + Glycerol 3-phosphate → CMP + H+ + Phosphatidylglycerophosphate (14-methylpentadecanoyl, iso-C16) | cytosol | 2.7.8.5 | PCS8106_RS03455 | -
isohexadecanoyl-Phosphatidylglycerophosphate phosphohydrolase | H2O + Phosphatidylglycerophosphate (14-methylpentadecanoyl, iso-C16) → Phosphatidylglycerol (14-methylpentadecanoyl, iso-C16) + phosphate | cytosol | 3.1.3.27 | PCS8106_RS06155 | -
isoheptadecanoyl-glycerol-3-phosphate O-acyltransferase | Glycerol 3-phosphate + fa11coa, Iso-C17:0 CoA Isoheptadecanoyl-CoA → 1-isoheptadecanoyl-sn-glycerol 3-phosphate (15-methyl-hexadecanoyl, iso-C17) + CoA | cytosol | 2.3.1.15 | PCS8106_RS07470 and PCS8106_RS13690 | -
isoheptadecanoyl-1-acylglycerol-3-phosphate O-acyltransferase | 1-isoheptadecanoyl-sn-glycerol 3-phosphate (15-methyl-hexadecanoyl, iso-C17) + fa11coa, Iso-C17:0 CoA Isoheptadecanoyl-CoA → CoA + 1,2-diisoheptadecanoyl-sn-glycerol 3-phosphate (15-methyl-hexadecanoyl, iso-C17) | cytosol | 2.3.1.51 | PCS8106_RS13580 | -
isoheptadecanoyl-phosphatidate cytidylyltransferase | CTP + H+ + 1,2-diisoheptadecanoyl-sn-glycerol 3-phosphate (15-methyl-hexadecanoyl, iso-C17) → CDP-1,2-diisoheptadecanoylglycerol (15-methyl-hexadecanoyl, iso-C17) + Diphosphate | cytosol | 2.7.7.41 | PCS8106_RS07245 | -
isoheptadecanoyl-CDPdiacylglycerolsn-glycerol-3-phosphate 3-phosphatidyltransferase | CDP-1,2-diisoheptadecanoylglycerol (15-methyl-hexadecanoyl, iso-C17) + Glycerol 3-phosphate → CMP + H+ + Phosphatidylglycerophosphate (15-methyl-hexadecanoyl, iso-C17) | cytosol | 2.7.8.5 | PCS8106_RS03455 | -
isoheptadecanoyl-Phosphatidylglycerophosphate phosphohydrolase | H2O + Phosphatidylglycerophosphate (15-methyl-hexadecanoyl, iso-C17) → Phosphatidylglycerol (15-methyl-hexadecanoyl, iso-C17) + phosphate | cytosol | 3.1.3.27 | PCS8106_RS06155 | -
isoheptadecanoyl-CDPdiacylglycerol-serine O-phosphatidyltransferase | CDP-1,2-diisoheptadecanoylglycerol (15-methyl-hexadecanoyl, iso-C17) + L-serine → CMP + H+ + Phosphatidylserine (15-methyl-hexadecanoyl, iso-C17) | cytosol | 2.7.8.8 | - | -
isoheptadecanoyl-phosphatidylserine decarboxylase | H+ + Phosphatidylserine (15-methyl-hexadecanoyl, iso-C17) → CO2 + Phosphatidylethanolamine (15-methyl-hexadecanoyl, iso-C17) | cytosol | 4.1.1.65 | - | -
isoheptadecanoyl-phosphatidic acid phosphatase | H2O + 1,2-diisoheptadecanoyl-sn-glycerol 3-phosphate (15-methyl-hexadecanoyl, iso-C17) → 1,2-Diisoheptadecanoyl-sn-glycerol + phosphate | cytosol | 3.1.3.4 | - | -
isoheptadecanoyl-Diacylglycerol kinase | 1,2-Diisoheptadecanoyl-sn-glycerol + ATP → ADP + H+ + 1,2-diisoheptadecanoyl-sn-glycerol 3-phosphate (15-methyl-hexadecanoyl, iso-C17) | cytosol | 2.7.1.107 | PCS8106_RS09160 | -
glycerol-3-phosphate cytidylyltransferase | CTP + Glycerol 3-phosphate + H+ → CDPglycerol + Diphosphate | cytosol | 2.7.7.39 | - | -
Glycerol-3-Phosphate Dehydrogenase (NAD) | Glycerol 3-phosphate + NAD+ ⇌ Dihydroxyacetone phosphate + H+ + NADH | cytosol | 1.1.1.94 | PCS8106_RS14015 | -
glycerol-3-phosphate dehydrogenase (NADP) | Glycerol 3-phosphate + NADP+ → Dihydroxyacetone phosphate + H+ + NADPH | cytosol | 1.1.1.94 | PCS8106_RS14015 | -
glycerol 3 phosphate oxidase | Glycerol 3-phosphate + O2 → Dihydroxyacetone phosphate + Hydrogen peroxide | cytosol | 1.1.3.21 | PCS8106_RS03635 | -
apolipoprotein N acyl transferase | Acetyl-CoA + H2O + 2,3,4,5-Tetrahydrodipicolinate ⇌ N Acetyl L 2 amino 6 oxopimelate + CoA | cytosol | 2.3.1.- | 1159081.3.1792.peg | -
diacylglycerol kinase (n-C12:0) | 1,2-Diacyl-sn-glycerol (didodecanoyl, n-C12:0) + ATP → ADP + H+ + 1,2-didodecanoyl-sn-glycerol 3-phosphate | cytosol | 2.7.1.107 | PCS8106_RS09160 | -
diacylglycerol kinase (n-C14:0) | 1,2-Diacyl-sn-glycerol (ditetradecanoyl, n-C14:0) + ATP → ADP + H+ + 1,2-ditetradecanoyl-sn-glycerol 3-phosphate | cytosol | 2.7.1.107 | PCS8106_RS09160 | -
diacylglycerol kinase (n-C14:1) | 1,2-Diacyl-sn-glycerol (ditetradec-7-enoyl, n-C14:1) + ATP → ADP + H+ + 1,2-ditetradec-7-enoyl-sn-glycerol 3-phosphate | cytosol | 2.7.1.107 | PCS8106_RS09160 | -
diacylglycerol kinase (n-C16:0) | 1,2-Diacyl-sn-glycerol (dihexadecanoyl, n-C16:0) + ATP → ADP + H+ + 1,2-dihexadecanoyl-sn-glycerol 3-phosphate | cytosol | 2.7.1.107 | PCS8106_RS09160 | -
diacylglycerol kinase (n-C16:1) | 1,2-Diacyl-sn-glycerol (dihexadec-9-enoyl, n-C16:1) + ATP → ADP + H+ + 1,2-dihexadec-9-enoyl-sn-glycerol 3-phosphate | cytosol | 2.7.1.107 | PCS8106_RS09160 | -
diacylglycerol kinase (n-C18:1) | 1,2-Diacyl-sn-glycerol (dioctadec-11-enoyl, n-C18:1) + ATP → ADP + H+ + 1,2-dioctadec-11-enoyl-sn-glycerol 3-phosphate | cytosol | 2.7.1.107 | PCS8106_RS09160 | -
Glycerophosphodiester Phosphodiesterase (Glycerophosphocholine) | sn-Glycero-3-phosphocholine + H2O → Choline + Glycerol 3-phosphate + H+ | cytosol | 3.1.4.2, 3.1.4.46 | PCS8106_RS09025 | -
Glycerophosphodiester phosphodiesterase (Glycerophosphoethanolamine) | sn-Glycero-3-phosphoethanolamine + H2O → Ethanolamine + Glycerol 3-phosphate + H+ | cytosol | 3.1.4.46 | PCS8106_RS09025 | -
Glycerophosphodiester phosphodiesterase (Glycerophosphoglycerol) | Glycerophosphoglycerol + H2O → Glycerol 3-phosphate + Glycerol + H+ | cytosol | 3.1.4.46 | PCS8106_RS09025 | -
anteisopentadecanoyl-Diacylglycerol kinase | 1,2-Dianteisopentadecanoyl-sn-glycerol + ATP → ADP + H+ + 1,2-dianteisopentadecanoyl-sn-glycerol 3-phosphate (12-methyl-tetradecanoyl, anteiso-C15) | cytosol | 2.7.1.107 | PCS8106_RS09160 | -
isohexadecanoyl-Diacylglycerol kinase | 1,2-Diisohexadecanoyl-sn-glycerol + ATP → ADP + H+ + 1,2-diisohexadecanoyl-sn-glycerol 3-phosphate (14-methyl-pentadecanoyl, iso-C16) | cytosol | 2.7.1.107 | PCS8106_RS09160 | -
isopentadecanoyl-Diacylglycerol kinase | 1,2-Diisopentadecanoyl-sn-glycerol + ATP → ADP + H+ + 1,2-diisopentadecanoyl-sn-glycerol 3-phosphate (13-methyl-tetradecanoyl, iso-C15) | cytosol | 2.7.1.107 | PCS8106_RS09160 | -
isotetradecanoyl-Diacylglycerol kinase | 1,2-Diisotetradecanoyl-sn-glycerol + ATP → ADP + H+ + 1,2-diisotetradecanoyl-sn-glycerol 3-phosphate (12-methyl-tridecanoyl, iso-C14) | cytosol | 2.7.1.107 | PCS8106_RS09160 | -